One subsystem of ecModel_batch (SysBioChalmers/EnzymeConstrained_humanModels), a genome-scale metabolic model of Homo sapiens: 587 reactions and 5 genes (part 2 of 3).

- 0.0095785 prot_Q96GR2 [extracellular] + pmet_HMR_0279_REV [cytosol] => AMP [cytosol] + nonadecanoyl-CoA [cytosol] + PPi [cytosol]. (reversible) (No2), encoded by ACSBG1.
- 0.0095785 prot_O95573 [extracellular] + pmet_HMR_0279_REV [cytosol] => AMP [cytosol] + nonadecanoyl-CoA [cytosol] + PPi [cytosol]. (reversible) (No3), encoded by ACSL3.
- 0.0095785 prot_P33121 [extracellular] + pmet_HMR_0279_REV [cytosol] => AMP [cytosol] + nonadecanoyl-CoA [cytosol] + PPi [cytosol]. (reversible) (No4), encoded by ACSL1.
- 0.00023148 prot_Q96GR2 [extracellular] + pmet_HMR_0279 [cytosol] => ATP [cytosol] + CoA [cytosol] + nonadecylic acid [cytosol]. (No2), encoded by ACSBG1.
- 0.00023148 prot_O95573 [extracellular] + pmet_HMR_0279 [cytosol] => ATP [cytosol] + CoA [cytosol] + nonadecylic acid [cytosol]. (No3), encoded by ACSL3.
- 0.00023148 prot_P33121 [extracellular] + pmet_HMR_0279 [cytosol] => ATP [cytosol] + CoA [cytosol] + nonadecylic acid [cytosol]. (No4), encoded by ACSL1.
- AMP + eicosanoyl-CoA + PPi => pmet_HMR_0283 in the cytosol. (arm), encoded by ACSL4 or ACSBG1 or ACSL3 or ACSL1.
- 0.00023148 prot_O60488 [extracellular] + pmet_HMR_0283 [cytosol] => ATP [cytosol] + CoA [cytosol] + eicosanoate [cytosol]. (No1), encoded by ACSL4.
- ATP + CoA + eicosanoate => pmet_HMR_0283_REV in the cytosol. (reversible) (arm), encoded by ACSL4 or ACSBG1 or ACSL3 or ACSL1.
- 0.0095785 prot_O60488 [extracellular] + pmet_HMR_0283_REV [cytosol] => AMP [cytosol] + eicosanoyl-CoA [cytosol] + PPi [cytosol]. (reversible) (No1), encoded by ACSL4.
- 0.0095785 prot_Q96GR2 [extracellular] + pmet_HMR_0283_REV [cytosol] => AMP [cytosol] + eicosanoyl-CoA [cytosol] + PPi [cytosol]. (reversible) (No2), encoded by ACSBG1.
- 0.0095785 prot_O95573 [extracellular] + pmet_HMR_0283_REV [cytosol] => AMP [cytosol] + eicosanoyl-CoA [cytosol] + PPi [cytosol]. (reversible) (No3), encoded by ACSL3.
- 0.0095785 prot_P33121 [extracellular] + pmet_HMR_0283_REV [cytosol] => AMP [cytosol] + eicosanoyl-CoA [cytosol] + PPi [cytosol]. (reversible) (No4), encoded by ACSL1.
- 0.00023148 prot_Q96GR2 [extracellular] + pmet_HMR_0283 [cytosol] => ATP [cytosol] + CoA [cytosol] + eicosanoate [cytosol]. (No2), encoded by ACSBG1.
- 0.00023148 prot_O95573 [extracellular] + pmet_HMR_0283 [cytosol] => ATP [cytosol] + CoA [cytosol] + eicosanoate [cytosol]. (No3), encoded by ACSL3.
- 0.00023148 prot_P33121 [extracellular] + pmet_HMR_0283 [cytosol] => ATP [cytosol] + CoA [cytosol] + eicosanoate [cytosol]. (No4), encoded by ACSL1.
- (13Z)-eicosenoic acid + ATP + CoA => pmet_HMR_0289 in the cytosol. (arm), encoded by ACSL4 or ACSBG1 or ACSL3 or ACSL1.
- 0.0095785 prot_O60488 [extracellular] + pmet_HMR_0289 [cytosol] => (13Z)-eicosenoyl-CoA [cytosol] + AMP [cytosol] + PPi [cytosol]. (No1), encoded by ACSL4.
- (13Z)-eicosenoyl-CoA + AMP + PPi => pmet_HMR_0289_REV in the cytosol. (reversible) (arm), encoded by ACSL4 or ACSBG1 or ACSL3 or ACSL1.
- 0.00023148 prot_O60488 [extracellular] + pmet_HMR_0289_REV [cytosol] => (13Z)-eicosenoic acid [cytosol] + ATP [cytosol] + CoA [cytosol]. (reversible) (No1), encoded by ACSL4.
- 0.00023148 prot_Q96GR2 [extracellular] + pmet_HMR_0289_REV [cytosol] => (13Z)-eicosenoic acid [cytosol] + ATP [cytosol] + CoA [cytosol]. (reversible) (No2), encoded by ACSBG1.
- 0.00023148 prot_O95573 [extracellular] + pmet_HMR_0289_REV [cytosol] => (13Z)-eicosenoic acid [cytosol] + ATP [cytosol] + CoA [cytosol]. (reversible) (No3), encoded by ACSL3.
- 0.00023148 prot_P33121 [extracellular] + pmet_HMR_0289_REV [cytosol] => (13Z)-eicosenoic acid [cytosol] + ATP [cytosol] + CoA [cytosol]. (reversible) (No4), encoded by ACSL1.
- 0.0095785 prot_Q96GR2 [extracellular] + pmet_HMR_0289 [cytosol] => (13Z)-eicosenoyl-CoA [cytosol] + AMP [cytosol] + PPi [cytosol]. (No2), encoded by ACSBG1.
- 0.0095785 prot_O95573 [extracellular] + pmet_HMR_0289 [cytosol] => (13Z)-eicosenoyl-CoA [cytosol] + AMP [cytosol] + PPi [cytosol]. (No3), encoded by ACSL3.
- 0.0095785 prot_P33121 [extracellular] + pmet_HMR_0289 [cytosol] => (13Z)-eicosenoyl-CoA [cytosol] + AMP [cytosol] + PPi [cytosol]. (No4), encoded by ACSL1.
- (11Z)-eicosenoyl-CoA + AMP + PPi => pmet_HMR_0293 in the cytosol. (arm), encoded by ACSL4 or ACSBG1 or ACSL3 or ACSL1.
- 0.00023148 prot_O60488 [extracellular] + pmet_HMR_0293 [cytosol] => ATP [cytosol] + cis-gondoic acid [cytosol] + CoA [cytosol]. (No1), encoded by ACSL4.
- ATP + cis-gondoic acid + CoA => pmet_HMR_0293_REV in the cytosol. (reversible) (arm), encoded by ACSL4 or ACSBG1 or ACSL3 or ACSL1.
- 0.0095785 prot_O60488 [extracellular] + pmet_HMR_0293_REV [cytosol] => (11Z)-eicosenoyl-CoA [cytosol] + AMP [cytosol] + PPi [cytosol]. (reversible) (No1), encoded by ACSL4.
- 0.0095785 prot_Q96GR2 [extracellular] + pmet_HMR_0293_REV [cytosol] => (11Z)-eicosenoyl-CoA [cytosol] + AMP [cytosol] + PPi [cytosol]. (reversible) (No2), encoded by ACSBG1.
- 0.0095785 prot_O95573 [extracellular] + pmet_HMR_0293_REV [cytosol] => (11Z)-eicosenoyl-CoA [cytosol] + AMP [cytosol] + PPi [cytosol]. (reversible) (No3), encoded by ACSL3.
- 0.0095785 prot_P33121 [extracellular] + pmet_HMR_0293_REV [cytosol] => (11Z)-eicosenoyl-CoA [cytosol] + AMP [cytosol] + PPi [cytosol]. (reversible) (No4), encoded by ACSL1.
- 0.00023148 prot_Q96GR2 [extracellular] + pmet_HMR_0293 [cytosol] => ATP [cytosol] + cis-gondoic acid [cytosol] + CoA [cytosol]. (No2), encoded by ACSBG1.
- 0.00023148 prot_O95573 [extracellular] + pmet_HMR_0293 [cytosol] => ATP [cytosol] + cis-gondoic acid [cytosol] + CoA [cytosol]. (No3), encoded by ACSL3.
- 0.00023148 prot_P33121 [extracellular] + pmet_HMR_0293 [cytosol] => ATP [cytosol] + cis-gondoic acid [cytosol] + CoA [cytosol]. (No4), encoded by ACSL1.
- 9-eicosenoic acid + ATP + CoA => pmet_HMR_0297 in the cytosol. (arm), encoded by ACSL4 or ACSBG1 or ACSL3 or ACSL1.
- 0.0095785 prot_O60488 [extracellular] + pmet_HMR_0297 [cytosol] => 9-eicosenoyl-CoA [cytosol] + AMP [cytosol] + PPi [cytosol]. (No1), encoded by ACSL4.
- 9-eicosenoyl-CoA + AMP + PPi => pmet_HMR_0297_REV in the cytosol. (reversible) (arm), encoded by ACSL4 or ACSBG1 or ACSL3 or ACSL1.
- 0.00023148 prot_O60488 [extracellular] + pmet_HMR_0297_REV [cytosol] => 9-eicosenoic acid [cytosol] + ATP [cytosol] + CoA [cytosol]. (reversible) (No1), encoded by ACSL4.
- 0.00023148 prot_Q96GR2 [extracellular] + pmet_HMR_0297_REV [cytosol] => 9-eicosenoic acid [cytosol] + ATP [cytosol] + CoA [cytosol]. (reversible) (No2), encoded by ACSBG1.
- 0.00023148 prot_O95573 [extracellular] + pmet_HMR_0297_REV [cytosol] => 9-eicosenoic acid [cytosol] + ATP [cytosol] + CoA [cytosol]. (reversible) (No3), encoded by ACSL3.
- 0.00023148 prot_P33121 [extracellular] + pmet_HMR_0297_REV [cytosol] => 9-eicosenoic acid [cytosol] + ATP [cytosol] + CoA [cytosol]. (reversible) (No4), encoded by ACSL1.
- 0.0095785 prot_Q96GR2 [extracellular] + pmet_HMR_0297 [cytosol] => 9-eicosenoyl-CoA [cytosol] + AMP [cytosol] + PPi [cytosol]. (No2), encoded by ACSBG1.
- 0.0095785 prot_O95573 [extracellular] + pmet_HMR_0297 [cytosol] => 9-eicosenoyl-CoA [cytosol] + AMP [cytosol] + PPi [cytosol]. (No3), encoded by ACSL3.
- 0.0095785 prot_P33121 [extracellular] + pmet_HMR_0297 [cytosol] => 9-eicosenoyl-CoA [cytosol] + AMP [cytosol] + PPi [cytosol]. (No4), encoded by ACSL1.
- (8Z,11Z)-eicosadienoyl-CoA + AMP + PPi => pmet_HMR_0301 in the cytosol. (arm), encoded by ACSL4 or ACSBG1 or ACSL3 or ACSL1.
- 0.00023148 prot_O60488 [extracellular] + pmet_HMR_0301 [cytosol] => 8,11-eicosadienoic acid [cytosol] + ATP [cytosol] + CoA [cytosol]. (No1), encoded by ACSL4.
- 8,11-eicosadienoic acid + ATP + CoA => pmet_HMR_0301_REV in the cytosol. (reversible) (arm), encoded by ACSL4 or ACSBG1 or ACSL3 or ACSL1.
- 0.0095785 prot_O60488 [extracellular] + pmet_HMR_0301_REV [cytosol] => (8Z,11Z)-eicosadienoyl-CoA [cytosol] + AMP [cytosol] + PPi [cytosol]. (reversible) (No1), encoded by ACSL4.
- 0.0095785 prot_Q96GR2 [extracellular] + pmet_HMR_0301_REV [cytosol] => (8Z,11Z)-eicosadienoyl-CoA [cytosol] + AMP [cytosol] + PPi [cytosol]. (reversible) (No2), encoded by ACSBG1.
- 0.0095785 prot_O95573 [extracellular] + pmet_HMR_0301_REV [cytosol] => (8Z,11Z)-eicosadienoyl-CoA [cytosol] + AMP [cytosol] + PPi [cytosol]. (reversible) (No3), encoded by ACSL3.
- 0.0095785 prot_P33121 [extracellular] + pmet_HMR_0301_REV [cytosol] => (8Z,11Z)-eicosadienoyl-CoA [cytosol] + AMP [cytosol] + PPi [cytosol]. (reversible) (No4), encoded by ACSL1.
- 0.00023148 prot_Q96GR2 [extracellular] + pmet_HMR_0301 [cytosol] => 8,11-eicosadienoic acid [cytosol] + ATP [cytosol] + CoA [cytosol]. (No2), encoded by ACSBG1.
- 0.00023148 prot_O95573 [extracellular] + pmet_HMR_0301 [cytosol] => 8,11-eicosadienoic acid [cytosol] + ATP [cytosol] + CoA [cytosol]. (No3), encoded by ACSL3.
- 0.00023148 prot_P33121 [extracellular] + pmet_HMR_0301 [cytosol] => 8,11-eicosadienoic acid [cytosol] + ATP [cytosol] + CoA [cytosol]. (No4), encoded by ACSL1.
- (5Z,8Z,11Z)-eicosatrienoyl-CoA + AMP + H+ + PPi => pmet_HMR_0305 in the cytosol. (arm), encoded by ACSL4 or ACSBG1 or ACSL3 or ACSL1.
- 0.00023148 prot_O60488 [extracellular] + pmet_HMR_0305 [cytosol] => ATP [cytosol] + CoA [cytosol] + mead acid [cytosol]. (No1), encoded by ACSL4.
- ATP + CoA + mead acid => pmet_HMR_0305_REV in the cytosol. (reversible) (arm), encoded by ACSL4 or ACSBG1 or ACSL3 or ACSL1.
- 0.0095785 prot_O60488 [extracellular] + pmet_HMR_0305_REV [cytosol] => (5Z,8Z,11Z)-eicosatrienoyl-CoA [cytosol] + AMP [cytosol] + H+ [cytosol] + PPi [cytosol]. (reversible) (No1), encoded by ACSL4.
- 0.0095785 prot_Q96GR2 [extracellular] + pmet_HMR_0305_REV [cytosol] => (5Z,8Z,11Z)-eicosatrienoyl-CoA [cytosol] + AMP [cytosol] + H+ [cytosol] + PPi [cytosol]. (reversible) (No2), encoded by ACSBG1.
- 0.0095785 prot_O95573 [extracellular] + pmet_HMR_0305_REV [cytosol] => (5Z,8Z,11Z)-eicosatrienoyl-CoA [cytosol] + AMP [cytosol] + H+ [cytosol] + PPi [cytosol]. (reversible) (No3), encoded by ACSL3.
- 0.0095785 prot_P33121 [extracellular] + pmet_HMR_0305_REV [cytosol] => (5Z,8Z,11Z)-eicosatrienoyl-CoA [cytosol] + AMP [cytosol] + H+ [cytosol] + PPi [cytosol]. (reversible) (No4), encoded by ACSL1.
- 0.00023148 prot_Q96GR2 [extracellular] + pmet_HMR_0305 [cytosol] => ATP [cytosol] + CoA [cytosol] + mead acid [cytosol]. (No2), encoded by ACSBG1.
- 0.00023148 prot_O95573 [extracellular] + pmet_HMR_0305 [cytosol] => ATP [cytosol] + CoA [cytosol] + mead acid [cytosol]. (No3), encoded by ACSL3.
- 0.00023148 prot_P33121 [extracellular] + pmet_HMR_0305 [cytosol] => ATP [cytosol] + CoA [cytosol] + mead acid [cytosol]. (No4), encoded by ACSL1.
- AMP + heneicosanoyl-CoA + PPi => pmet_HMR_0309 in the cytosol. (arm), encoded by ACSL4 or ACSBG1 or ACSL3 or ACSL1.
- 0.00023148 prot_O60488 [extracellular] + pmet_HMR_0309 [cytosol] => ATP [cytosol] + CoA [cytosol] + henicosanoic acid [cytosol]. (No1), encoded by ACSL4.
- ATP + CoA + henicosanoic acid => pmet_HMR_0309_REV in the cytosol. (reversible) (arm), encoded by ACSL4 or ACSBG1 or ACSL3 or ACSL1.
- 0.0095785 prot_O60488 [extracellular] + pmet_HMR_0309_REV [cytosol] => AMP [cytosol] + heneicosanoyl-CoA [cytosol] + PPi [cytosol]. (reversible) (No1), encoded by ACSL4.
- 0.0095785 prot_Q96GR2 [extracellular] + pmet_HMR_0309_REV [cytosol] => AMP [cytosol] + heneicosanoyl-CoA [cytosol] + PPi [cytosol]. (reversible) (No2), encoded by ACSBG1.
- 0.0095785 prot_O95573 [extracellular] + pmet_HMR_0309_REV [cytosol] => AMP [cytosol] + heneicosanoyl-CoA [cytosol] + PPi [cytosol]. (reversible) (No3), encoded by ACSL3.
- 0.0095785 prot_P33121 [extracellular] + pmet_HMR_0309_REV [cytosol] => AMP [cytosol] + heneicosanoyl-CoA [cytosol] + PPi [cytosol]. (reversible) (No4), encoded by ACSL1.
- 0.00023148 prot_Q96GR2 [extracellular] + pmet_HMR_0309 [cytosol] => ATP [cytosol] + CoA [cytosol] + henicosanoic acid [cytosol]. (No2), encoded by ACSBG1.
- 0.00023148 prot_O95573 [extracellular] + pmet_HMR_0309 [cytosol] => ATP [cytosol] + CoA [cytosol] + henicosanoic acid [cytosol]. (No3), encoded by ACSL3.
- 0.00023148 prot_P33121 [extracellular] + pmet_HMR_0309 [cytosol] => ATP [cytosol] + CoA [cytosol] + henicosanoic acid [cytosol]. (No4), encoded by ACSL1.
- AMP + docosanoyl-CoA + PPi => pmet_HMR_0313 in the cytosol. (arm), encoded by ACSL4 or ACSBG1 or ACSL3 or ACSL1.
- 0.00023148 prot_O60488 [extracellular] + pmet_HMR_0313 [cytosol] => ATP [cytosol] + behenic acid [cytosol] + CoA [cytosol]. (No1), encoded by ACSL4.
- ATP + behenic acid + CoA => pmet_HMR_0313_REV in the cytosol. (reversible) (arm), encoded by ACSL4 or ACSBG1 or ACSL3 or ACSL1.
- 0.0095785 prot_O60488 [extracellular] + pmet_HMR_0313_REV [cytosol] => AMP [cytosol] + docosanoyl-CoA [cytosol] + PPi [cytosol]. (reversible) (No1), encoded by ACSL4.
- 0.0095785 prot_Q96GR2 [extracellular] + pmet_HMR_0313_REV [cytosol] => AMP [cytosol] + docosanoyl-CoA [cytosol] + PPi [cytosol]. (reversible) (No2), encoded by ACSBG1.
- 0.0095785 prot_O95573 [extracellular] + pmet_HMR_0313_REV [cytosol] => AMP [cytosol] + docosanoyl-CoA [cytosol] + PPi [cytosol]. (reversible) (No3), encoded by ACSL3.
- 0.0095785 prot_P33121 [extracellular] + pmet_HMR_0313_REV [cytosol] => AMP [cytosol] + docosanoyl-CoA [cytosol] + PPi [cytosol]. (reversible) (No4), encoded by ACSL1.
- 0.00023148 prot_Q96GR2 [extracellular] + pmet_HMR_0313 [cytosol] => ATP [cytosol] + behenic acid [cytosol] + CoA [cytosol]. (No2), encoded by ACSBG1.
- 0.00023148 prot_O95573 [extracellular] + pmet_HMR_0313 [cytosol] => ATP [cytosol] + behenic acid [cytosol] + CoA [cytosol]. (No3), encoded by ACSL3.
- 0.00023148 prot_P33121 [extracellular] + pmet_HMR_0313 [cytosol] => ATP [cytosol] + behenic acid [cytosol] + CoA [cytosol]. (No4), encoded by ACSL1.
- (13Z)-docosenoyl-CoA + AMP + PPi => pmet_HMR_0319 in the cytosol. (arm), encoded by ACSL4 or ACSBG1 or ACSL3 or ACSL1.
- 0.00023148 prot_O60488 [extracellular] + pmet_HMR_0319 [cytosol] => ATP [cytosol] + cis-erucic acid [cytosol] + CoA [cytosol]. (No1), encoded by ACSL4.
- ATP + cis-erucic acid + CoA => pmet_HMR_0319_REV in the cytosol. (reversible) (arm), encoded by ACSL4 or ACSBG1 or ACSL3 or ACSL1.
- 0.0095785 prot_O60488 [extracellular] + pmet_HMR_0319_REV [cytosol] => (13Z)-docosenoyl-CoA [cytosol] + AMP [cytosol] + PPi [cytosol]. (reversible) (No1), encoded by ACSL4.
- 0.0095785 prot_Q96GR2 [extracellular] + pmet_HMR_0319_REV [cytosol] => (13Z)-docosenoyl-CoA [cytosol] + AMP [cytosol] + PPi [cytosol]. (reversible) (No2), encoded by ACSBG1.
- 0.0095785 prot_O95573 [extracellular] + pmet_HMR_0319_REV [cytosol] => (13Z)-docosenoyl-CoA [cytosol] + AMP [cytosol] + PPi [cytosol]. (reversible) (No3), encoded by ACSL3.
- 0.0095785 prot_P33121 [extracellular] + pmet_HMR_0319_REV [cytosol] => (13Z)-docosenoyl-CoA [cytosol] + AMP [cytosol] + PPi [cytosol]. (reversible) (No4), encoded by ACSL1.
- 0.00023148 prot_Q96GR2 [extracellular] + pmet_HMR_0319 [cytosol] => ATP [cytosol] + cis-erucic acid [cytosol] + CoA [cytosol]. (No2), encoded by ACSBG1.
- 0.00023148 prot_O95573 [extracellular] + pmet_HMR_0319 [cytosol] => ATP [cytosol] + cis-erucic acid [cytosol] + CoA [cytosol]. (No3), encoded by ACSL3.
- 0.00023148 prot_P33121 [extracellular] + pmet_HMR_0319 [cytosol] => ATP [cytosol] + cis-erucic acid [cytosol] + CoA [cytosol]. (No4), encoded by ACSL1.
- (11Z)-docosenoyl-CoA + AMP + PPi => pmet_HMR_0323 in the cytosol. (arm), encoded by ACSL4 or ACSBG1 or ACSL3 or ACSL1.
- 0.00023148 prot_O60488 [extracellular] + pmet_HMR_0323 [cytosol] => ATP [cytosol] + cis-cetoleic acid [cytosol] + CoA [cytosol]. (No1), encoded by ACSL4.
- ATP + cis-cetoleic acid + CoA => pmet_HMR_0323_REV in the cytosol. (reversible) (arm), encoded by ACSL4 or ACSBG1 or ACSL3 or ACSL1.
- 0.0095785 prot_O60488 [extracellular] + pmet_HMR_0323_REV [cytosol] => (11Z)-docosenoyl-CoA [cytosol] + AMP [cytosol] + PPi [cytosol]. (reversible) (No1), encoded by ACSL4.
- 0.0095785 prot_Q96GR2 [extracellular] + pmet_HMR_0323_REV [cytosol] => (11Z)-docosenoyl-CoA [cytosol] + AMP [cytosol] + PPi [cytosol]. (reversible) (No2), encoded by ACSBG1.
- 0.0095785 prot_O95573 [extracellular] + pmet_HMR_0323_REV [cytosol] => (11Z)-docosenoyl-CoA [cytosol] + AMP [cytosol] + PPi [cytosol]. (reversible) (No3), encoded by ACSL3.
- 0.0095785 prot_P33121 [extracellular] + pmet_HMR_0323_REV [cytosol] => (11Z)-docosenoyl-CoA [cytosol] + AMP [cytosol] + PPi [cytosol]. (reversible) (No4), encoded by ACSL1.
- 0.00023148 prot_Q96GR2 [extracellular] + pmet_HMR_0323 [cytosol] => ATP [cytosol] + cis-cetoleic acid [cytosol] + CoA [cytosol]. (No2), encoded by ACSBG1.
- 0.00023148 prot_O95573 [extracellular] + pmet_HMR_0323 [cytosol] => ATP [cytosol] + cis-cetoleic acid [cytosol] + CoA [cytosol]. (No3), encoded by ACSL3.
- 0.00023148 prot_P33121 [extracellular] + pmet_HMR_0323 [cytosol] => ATP [cytosol] + cis-cetoleic acid [cytosol] + CoA [cytosol]. (No4), encoded by ACSL1.
- AMP + PPi + tricosanoyl-CoA => pmet_HMR_0327 in the cytosol. (arm), encoded by ACSL4 or ACSBG1 or ACSL3 or ACSL1.
- 0.00023148 prot_O60488 [extracellular] + pmet_HMR_0327 [cytosol] => ATP [cytosol] + CoA [cytosol] + tricosanoic acid [cytosol]. (No1), encoded by ACSL4.
- ATP + CoA + tricosanoic acid => pmet_HMR_0327_REV in the cytosol. (reversible) (arm), encoded by ACSL4 or ACSBG1 or ACSL3 or ACSL1.
- 0.0095785 prot_O60488 [extracellular] + pmet_HMR_0327_REV [cytosol] => AMP [cytosol] + PPi [cytosol] + tricosanoyl-CoA [cytosol]. (reversible) (No1), encoded by ACSL4.
- 0.0095785 prot_Q96GR2 [extracellular] + pmet_HMR_0327_REV [cytosol] => AMP [cytosol] + PPi [cytosol] + tricosanoyl-CoA [cytosol]. (reversible) (No2), encoded by ACSBG1.
- 0.0095785 prot_O95573 [extracellular] + pmet_HMR_0327_REV [cytosol] => AMP [cytosol] + PPi [cytosol] + tricosanoyl-CoA [cytosol]. (reversible) (No3), encoded by ACSL3.
- 0.0095785 prot_P33121 [extracellular] + pmet_HMR_0327_REV [cytosol] => AMP [cytosol] + PPi [cytosol] + tricosanoyl-CoA [cytosol]. (reversible) (No4), encoded by ACSL1.
- 0.00023148 prot_Q96GR2 [extracellular] + pmet_HMR_0327 [cytosol] => ATP [cytosol] + CoA [cytosol] + tricosanoic acid [cytosol]. (No2), encoded by ACSBG1.
- 0.00023148 prot_O95573 [extracellular] + pmet_HMR_0327 [cytosol] => ATP [cytosol] + CoA [cytosol] + tricosanoic acid [cytosol]. (No3), encoded by ACSL3.
- 0.00023148 prot_P33121 [extracellular] + pmet_HMR_0327 [cytosol] => ATP [cytosol] + CoA [cytosol] + tricosanoic acid [cytosol]. (No4), encoded by ACSL1.
- AMP + PPi + tetracosanoyl-CoA => pmet_HMR_0331 in the cytosol. (arm), encoded by ACSL4 or ACSBG1 or ACSL3 or ACSL1.
- 0.00023148 prot_O60488 [extracellular] + pmet_HMR_0331 [cytosol] => ATP [cytosol] + CoA [cytosol] + lignocerate [cytosol]. (No1), encoded by ACSL4.
- ATP + CoA + lignocerate => pmet_HMR_0331_REV in the cytosol. (reversible) (arm), encoded by ACSL4 or ACSBG1 or ACSL3 or ACSL1.
- 0.0095785 prot_O60488 [extracellular] + pmet_HMR_0331_REV [cytosol] => AMP [cytosol] + PPi [cytosol] + tetracosanoyl-CoA [cytosol]. (reversible) (No1), encoded by ACSL4.
- 0.0095785 prot_Q96GR2 [extracellular] + pmet_HMR_0331_REV [cytosol] => AMP [cytosol] + PPi [cytosol] + tetracosanoyl-CoA [cytosol]. (reversible) (No2), encoded by ACSBG1.
- 0.0095785 prot_O95573 [extracellular] + pmet_HMR_0331_REV [cytosol] => AMP [cytosol] + PPi [cytosol] + tetracosanoyl-CoA [cytosol]. (reversible) (No3), encoded by ACSL3.
- 0.0095785 prot_P33121 [extracellular] + pmet_HMR_0331_REV [cytosol] => AMP [cytosol] + PPi [cytosol] + tetracosanoyl-CoA [cytosol]. (reversible) (No4), encoded by ACSL1.
- 0.00023148 prot_Q96GR2 [extracellular] + pmet_HMR_0331 [cytosol] => ATP [cytosol] + CoA [cytosol] + lignocerate [cytosol]. (No2), encoded by ACSBG1.
- 0.00023148 prot_O95573 [extracellular] + pmet_HMR_0331 [cytosol] => ATP [cytosol] + CoA [cytosol] + lignocerate [cytosol]. (No3), encoded by ACSL3.
- 0.00023148 prot_P33121 [extracellular] + pmet_HMR_0331 [cytosol] => ATP [cytosol] + CoA [cytosol] + lignocerate [cytosol]. (No4), encoded by ACSL1.
- (15Z)-tetracosenoyl-CoA + AMP + PPi => pmet_HMR_0337 in the cytosol. (arm), encoded by ACSL4 or ACSBG1 or ACSL3 or ACSL1.
- 0.00023148 prot_O60488 [extracellular] + pmet_HMR_0337 [cytosol] => ATP [cytosol] + CoA [cytosol] + nervonic acid [cytosol]. (No1), encoded by ACSL4.
- ATP + CoA + nervonic acid => pmet_HMR_0337_REV in the cytosol. (reversible) (arm), encoded by ACSL4 or ACSBG1 or ACSL3 or ACSL1.
- 0.0095785 prot_O60488 [extracellular] + pmet_HMR_0337_REV [cytosol] => (15Z)-tetracosenoyl-CoA [cytosol] + AMP [cytosol] + PPi [cytosol]. (reversible) (No1), encoded by ACSL4.
- 0.0095785 prot_Q96GR2 [extracellular] + pmet_HMR_0337_REV [cytosol] => (15Z)-tetracosenoyl-CoA [cytosol] + AMP [cytosol] + PPi [cytosol]. (reversible) (No2), encoded by ACSBG1.
- 0.0095785 prot_O95573 [extracellular] + pmet_HMR_0337_REV [cytosol] => (15Z)-tetracosenoyl-CoA [cytosol] + AMP [cytosol] + PPi [cytosol]. (reversible) (No3), encoded by ACSL3.
- 0.0095785 prot_P33121 [extracellular] + pmet_HMR_0337_REV [cytosol] => (15Z)-tetracosenoyl-CoA [cytosol] + AMP [cytosol] + PPi [cytosol]. (reversible) (No4), encoded by ACSL1.
- 0.00023148 prot_Q96GR2 [extracellular] + pmet_HMR_0337 [cytosol] => ATP [cytosol] + CoA [cytosol] + nervonic acid [cytosol]. (No2), encoded by ACSBG1.
- 0.00023148 prot_O95573 [extracellular] + pmet_HMR_0337 [cytosol] => ATP [cytosol] + CoA [cytosol] + nervonic acid [cytosol]. (No3), encoded by ACSL3.
- 0.00023148 prot_P33121 [extracellular] + pmet_HMR_0337 [cytosol] => ATP [cytosol] + CoA [cytosol] + nervonic acid [cytosol]. (No4), encoded by ACSL1.
- AMP + hexacosanoyl-CoA + PPi => pmet_HMR_0341 in the cytosol. (arm), encoded by ACSL4 or ACSBG1 or ACSL3 or ACSL1.
- 0.00023148 prot_O60488 [extracellular] + pmet_HMR_0341 [cytosol] => ATP [cytosol] + cerotic acid [cytosol] + CoA [cytosol]. (No1), encoded by ACSL4.
- ATP + cerotic acid + CoA => pmet_HMR_0341_REV in the cytosol. (reversible) (arm), encoded by ACSL4 or ACSBG1 or ACSL3 or ACSL1.
- 0.0095785 prot_O60488 [extracellular] + pmet_HMR_0341_REV [cytosol] => AMP [cytosol] + hexacosanoyl-CoA [cytosol] + PPi [cytosol]. (reversible) (No1), encoded by ACSL4.
- 0.0095785 prot_Q96GR2 [extracellular] + pmet_HMR_0341_REV [cytosol] => AMP [cytosol] + hexacosanoyl-CoA [cytosol] + PPi [cytosol]. (reversible) (No2), encoded by ACSBG1.
- 0.0095785 prot_O95573 [extracellular] + pmet_HMR_0341_REV [cytosol] => AMP [cytosol] + hexacosanoyl-CoA [cytosol] + PPi [cytosol]. (reversible) (No3), encoded by ACSL3.
- 0.0095785 prot_P33121 [extracellular] + pmet_HMR_0341_REV [cytosol] => AMP [cytosol] + hexacosanoyl-CoA [cytosol] + PPi [cytosol]. (reversible) (No4), encoded by ACSL1.
- 0.00023148 prot_Q96GR2 [extracellular] + pmet_HMR_0341 [cytosol] => ATP [cytosol] + cerotic acid [cytosol] + CoA [cytosol]. (No2), encoded by ACSBG1.
- 0.00023148 prot_O95573 [extracellular] + pmet_HMR_0341 [cytosol] => ATP [cytosol] + cerotic acid [cytosol] + CoA [cytosol]. (No3), encoded by ACSL3.
- 0.00023148 prot_P33121 [extracellular] + pmet_HMR_0341 [cytosol] => ATP [cytosol] + cerotic acid [cytosol] + CoA [cytosol]. (No4), encoded by ACSL1.
- AMP + hexacosenoyl-CoA + PPi => pmet_HMR_0345 in the cytosol. (arm), encoded by ACSL4 or ACSBG1 or ACSL3 or ACSL1.
- 0.00023148 prot_O60488 [extracellular] + pmet_HMR_0345 [cytosol] => ATP [cytosol] + CoA [cytosol] + ximenic acid [cytosol]. (No1), encoded by ACSL4.
- ATP + CoA + ximenic acid => pmet_HMR_0345_REV in the cytosol. (reversible) (arm), encoded by ACSL4 or ACSBG1 or ACSL3 or ACSL1.
- 0.0095785 prot_O60488 [extracellular] + pmet_HMR_0345_REV [cytosol] => AMP [cytosol] + hexacosenoyl-CoA [cytosol] + PPi [cytosol]. (reversible) (No1), encoded by ACSL4.
- 0.0095785 prot_Q96GR2 [extracellular] + pmet_HMR_0345_REV [cytosol] => AMP [cytosol] + hexacosenoyl-CoA [cytosol] + PPi [cytosol]. (reversible) (No2), encoded by ACSBG1.
- 0.0095785 prot_O95573 [extracellular] + pmet_HMR_0345_REV [cytosol] => AMP [cytosol] + hexacosenoyl-CoA [cytosol] + PPi [cytosol]. (reversible) (No3), encoded by ACSL3.
- 0.0095785 prot_P33121 [extracellular] + pmet_HMR_0345_REV [cytosol] => AMP [cytosol] + hexacosenoyl-CoA [cytosol] + PPi [cytosol]. (reversible) (No4), encoded by ACSL1.
- 0.00023148 prot_Q96GR2 [extracellular] + pmet_HMR_0345 [cytosol] => ATP [cytosol] + CoA [cytosol] + ximenic acid [cytosol]. (No2), encoded by ACSBG1.
- 0.00023148 prot_O95573 [extracellular] + pmet_HMR_0345 [cytosol] => ATP [cytosol] + CoA [cytosol] + ximenic acid [cytosol]. (No3), encoded by ACSL3.
- 0.00023148 prot_P33121 [extracellular] + pmet_HMR_0345 [cytosol] => ATP [cytosol] + CoA [cytosol] + ximenic acid [cytosol]. (No4), encoded by ACSL1.
- AMP + linolenoyl-CoA + PPi => pmet_HMR_0349 in the cytosol. (arm), encoded by ACSL4 or ACSBG1 or ACSL3 or ACSL1.
- 0.00023148 prot_O60488 [extracellular] + pmet_HMR_0349 [cytosol] => ATP [cytosol] + CoA [cytosol] + linolenate [cytosol]. (No1), encoded by ACSL4.
- ATP + CoA + linolenate => pmet_HMR_0349_REV in the cytosol. (reversible) (arm), encoded by ACSL4 or ACSBG1 or ACSL3 or ACSL1.
- 0.0095785 prot_O60488 [extracellular] + pmet_HMR_0349_REV [cytosol] => AMP [cytosol] + linolenoyl-CoA [cytosol] + PPi [cytosol]. (reversible) (No1), encoded by ACSL4.
- 0.0095785 prot_Q96GR2 [extracellular] + pmet_HMR_0349_REV [cytosol] => AMP [cytosol] + linolenoyl-CoA [cytosol] + PPi [cytosol]. (reversible) (No2), encoded by ACSBG1.
- 0.0095785 prot_O95573 [extracellular] + pmet_HMR_0349_REV [cytosol] => AMP [cytosol] + linolenoyl-CoA [cytosol] + PPi [cytosol]. (reversible) (No3), encoded by ACSL3.
- 0.0095785 prot_P33121 [extracellular] + pmet_HMR_0349_REV [cytosol] => AMP [cytosol] + linolenoyl-CoA [cytosol] + PPi [cytosol]. (reversible) (No4), encoded by ACSL1.
- 0.00023148 prot_Q96GR2 [extracellular] + pmet_HMR_0349 [cytosol] => ATP [cytosol] + CoA [cytosol] + linolenate [cytosol]. (No2), encoded by ACSBG1.
- 0.00023148 prot_O95573 [extracellular] + pmet_HMR_0349 [cytosol] => ATP [cytosol] + CoA [cytosol] + linolenate [cytosol]. (No3), encoded by ACSL3.
- 0.00023148 prot_P33121 [extracellular] + pmet_HMR_0349 [cytosol] => ATP [cytosol] + CoA [cytosol] + linolenate [cytosol]. (No4), encoded by ACSL1.
- (6Z,9Z,12Z,15Z)-octadecatetraenoyl-CoA + AMP + PPi => pmet_HMR_0353 in the cytosol. (arm), encoded by ACSL4 or ACSBG1 or ACSL3 or ACSL1.
- 0.00023148 prot_O60488 [extracellular] + pmet_HMR_0353 [cytosol] => ATP [cytosol] + CoA [cytosol] + stearidonic acid [cytosol]. (No1), encoded by ACSL4.
- ATP + CoA + stearidonic acid => pmet_HMR_0353_REV in the cytosol. (reversible) (arm), encoded by ACSL4 or ACSBG1 or ACSL3 or ACSL1.
- 0.0095785 prot_O60488 [extracellular] + pmet_HMR_0353_REV [cytosol] => (6Z,9Z,12Z,15Z)-octadecatetraenoyl-CoA [cytosol] + AMP [cytosol] + PPi [cytosol]. (reversible) (No1), encoded by ACSL4.
- 0.0095785 prot_Q96GR2 [extracellular] + pmet_HMR_0353_REV [cytosol] => (6Z,9Z,12Z,15Z)-octadecatetraenoyl-CoA [cytosol] + AMP [cytosol] + PPi [cytosol]. (reversible) (No2), encoded by ACSBG1.
- 0.0095785 prot_O95573 [extracellular] + pmet_HMR_0353_REV [cytosol] => (6Z,9Z,12Z,15Z)-octadecatetraenoyl-CoA [cytosol] + AMP [cytosol] + PPi [cytosol]. (reversible) (No3), encoded by ACSL3.
- 0.0095785 prot_P33121 [extracellular] + pmet_HMR_0353_REV [cytosol] => (6Z,9Z,12Z,15Z)-octadecatetraenoyl-CoA [cytosol] + AMP [cytosol] + PPi [cytosol]. (reversible) (No4), encoded by ACSL1.
- 0.00023148 prot_Q96GR2 [extracellular] + pmet_HMR_0353 [cytosol] => ATP [cytosol] + CoA [cytosol] + stearidonic acid [cytosol]. (No2), encoded by ACSBG1.
- 0.00023148 prot_O95573 [extracellular] + pmet_HMR_0353 [cytosol] => ATP [cytosol] + CoA [cytosol] + stearidonic acid [cytosol]. (No3), encoded by ACSL3.
- 0.00023148 prot_P33121 [extracellular] + pmet_HMR_0353 [cytosol] => ATP [cytosol] + CoA [cytosol] + stearidonic acid [cytosol]. (No4), encoded by ACSL1.
- (8Z,11Z,14Z,17Z)-eicosatetraenoyl-CoA + AMP + PPi => pmet_HMR_0357 in the cytosol. (arm), encoded by ACSL4 or ACSBG1 or ACSL3 or ACSL1.
- 0.00023148 prot_O60488 [extracellular] + pmet_HMR_0357 [cytosol] => ATP [cytosol] + CoA [cytosol] + omega-3-arachidonic acid [cytosol]. (No1), encoded by ACSL4.
- ATP + CoA + omega-3-arachidonic acid => pmet_HMR_0357_REV in the cytosol. (reversible) (arm), encoded by ACSL4 or ACSBG1 or ACSL3 or ACSL1.
- 0.0095785 prot_O60488 [extracellular] + pmet_HMR_0357_REV [cytosol] => (8Z,11Z,14Z,17Z)-eicosatetraenoyl-CoA [cytosol] + AMP [cytosol] + PPi [cytosol]. (reversible) (No1), encoded by ACSL4.
- 0.0095785 prot_Q96GR2 [extracellular] + pmet_HMR_0357_REV [cytosol] => (8Z,11Z,14Z,17Z)-eicosatetraenoyl-CoA [cytosol] + AMP [cytosol] + PPi [cytosol]. (reversible) (No2), encoded by ACSBG1.
- 0.0095785 prot_O95573 [extracellular] + pmet_HMR_0357_REV [cytosol] => (8Z,11Z,14Z,17Z)-eicosatetraenoyl-CoA [cytosol] + AMP [cytosol] + PPi [cytosol]. (reversible) (No3), encoded by ACSL3.
- 0.0095785 prot_P33121 [extracellular] + pmet_HMR_0357_REV [cytosol] => (8Z,11Z,14Z,17Z)-eicosatetraenoyl-CoA [cytosol] + AMP [cytosol] + PPi [cytosol]. (reversible) (No4), encoded by ACSL1.
- 0.00023148 prot_Q96GR2 [extracellular] + pmet_HMR_0357 [cytosol] => ATP [cytosol] + CoA [cytosol] + omega-3-arachidonic acid [cytosol]. (No2), encoded by ACSBG1.
- 0.00023148 prot_O95573 [extracellular] + pmet_HMR_0357 [cytosol] => ATP [cytosol] + CoA [cytosol] + omega-3-arachidonic acid [cytosol]. (No3), encoded by ACSL3.
- 0.00023148 prot_P33121 [extracellular] + pmet_HMR_0357 [cytosol] => ATP [cytosol] + CoA [cytosol] + omega-3-arachidonic acid [cytosol]. (No4), encoded by ACSL1.
- (5Z,8Z,11Z,14Z,17Z)-eicosapentaenoyl-CoA + AMP + PPi => pmet_HMR_0361 in the cytosol. (arm), encoded by ACSL4 or ACSBG1 or ACSL3 or ACSL1.
- 0.00023148 prot_O60488 [extracellular] + pmet_HMR_0361 [cytosol] => ATP [cytosol] + CoA [cytosol] + EPA [cytosol]. (No1), encoded by ACSL4.
- ATP + CoA + EPA => pmet_HMR_0361_REV in the cytosol. (reversible) (arm), encoded by ACSL4 or ACSBG1 or ACSL3 or ACSL1.
- 0.0095785 prot_O60488 [extracellular] + pmet_HMR_0361_REV [cytosol] => (5Z,8Z,11Z,14Z,17Z)-eicosapentaenoyl-CoA [cytosol] + AMP [cytosol] + PPi [cytosol]. (reversible) (No1), encoded by ACSL4.
- 0.0095785 prot_Q96GR2 [extracellular] + pmet_HMR_0361_REV [cytosol] => (5Z,8Z,11Z,14Z,17Z)-eicosapentaenoyl-CoA [cytosol] + AMP [cytosol] + PPi [cytosol]. (reversible) (No2), encoded by ACSBG1.
- 0.0095785 prot_O95573 [extracellular] + pmet_HMR_0361_REV [cytosol] => (5Z,8Z,11Z,14Z,17Z)-eicosapentaenoyl-CoA [cytosol] + AMP [cytosol] + PPi [cytosol]. (reversible) (No3), encoded by ACSL3.
- 0.0095785 prot_P33121 [extracellular] + pmet_HMR_0361_REV [cytosol] => (5Z,8Z,11Z,14Z,17Z)-eicosapentaenoyl-CoA [cytosol] + AMP [cytosol] + PPi [cytosol]. (reversible) (No4), encoded by ACSL1.
- 0.00023148 prot_Q96GR2 [extracellular] + pmet_HMR_0361 [cytosol] => ATP [cytosol] + CoA [cytosol] + EPA [cytosol]. (No2), encoded by ACSBG1.
- 0.00023148 prot_O95573 [extracellular] + pmet_HMR_0361 [cytosol] => ATP [cytosol] + CoA [cytosol] + EPA [cytosol]. (No3), encoded by ACSL3.
- 0.00023148 prot_P33121 [extracellular] + pmet_HMR_0361 [cytosol] => ATP [cytosol] + CoA [cytosol] + EPA [cytosol]. (No4), encoded by ACSL1.
- (7Z,10Z,13Z,16Z,19Z)-docosapentaenoyl-CoA + AMP + PPi => pmet_HMR_0365 in the cytosol. (arm), encoded by ACSL4 or ACSBG1 or ACSL3 or ACSL1.
- 0.00023148 prot_O60488 [extracellular] + pmet_HMR_0365 [cytosol] => ATP [cytosol] + CoA [cytosol] + DPA [cytosol]. (No1), encoded by ACSL4.
- ATP + CoA + DPA => pmet_HMR_0365_REV in the cytosol. (reversible) (arm), encoded by ACSL4 or ACSBG1 or ACSL3 or ACSL1.

Subsystem: Fatty acid activation (cytosolic)